iEC1364_W_p_coumarate (ivanmm25/FLYCOP_tools): Arginine and proline metabolism
Organism: an organism or community that the file does not name
47 reactions and 43 genes.
The model file names no subsystems; reactions are grouped by the subsystem or pathway that their identifiers have in BiGG, VMH, KEGG or MetaCyc, so a group may be only a fragment of its pathway.

1. Acetylornithine deacetylase (ACODA), EC 3.5.1.14, 3.5.1.16
   H2O + N2-Acetyl-L-ornithine -> Acetate + Ornithine  (cytosol)
   Genes: ECW_m4313

2. Ornithine carbamoyltransferase (OCBT), EC 2.1.3.3
   Ornithine + Carbamoyl phosphate <-> Phosphate + H+ + L-Citrulline  (cytosol)
   Genes: ECW_m4614 or deleted

3. Argininosuccinate synthase (ARGSS), EC 6.3.4.5
   L-Aspartate + ATP + L-Citrulline -> H+ + Diphosphate + AMP + N(omega)-(L-Arginino)succinate  (cytosol)
   Genes: ECW_m3444

4. Argininosuccinate lyase (ARGSL), EC 4.3.2.1
   N(omega)-(L-Arginino)succinate <-> L-Arginine + Fumarate  (cytosol)
   Genes: ECW_m4316

5. Arginine decarboxylase (ARGDC), EC 4.1.1.19
   L-Arginine + H+ -> CO2 + Agmatine  (cytosol)
   Genes: ECW_m4477

6. Agmatinase (AGMT), EC 3.5.3.11
   H2O + Agmatine -> Putrescine + Urea  (cytosol)
   Genes: ECW_m3196

7. Putrescine Transaminase (PTRCTA), EC 2.6.1.29, 2.6.1.82
   Putrescine + 2-Oxoglutarate -> L-Glutamate + 4-Aminobutanal  (cytosol)
   Genes: ECW_m3340

8. Aminobutyraldehyde dehydrogenase (ABUTD), EC 1.2.1.-, 1.2.1.19, 1.2.1.3
   H2O + NAD+ + 4-Aminobutanal -> NADH + 2 H+ + 4-Aminobutanoate  (cytosol)
   Genes: ECW_m1572

9. 4-aminobutyrate transaminase (ABTA), EC 2.6.1.19
   2-Oxoglutarate + 4-Aminobutanoate -> L-Glutamate + Succinic semialdehyde  (cytosol)
   Genes: ECW_m2859 or ECW_m1398

10. N-acetylglutamate synthase (ACGS), EC 2.3.1.1
   Acetyl-CoA + L-Glutamate -> H+ + CoA + N-Acetyl-L-glutamate  (cytosol)
   Genes: ECW_m3060

11. Acetylglutamate kinase (ACGK), EC 2.7.2.8
   ATP + N-Acetyl-L-glutamate -> ADP + N-Acetyl-L-glutamyl 5-phosphate  (cytosol)
   Genes: ECW_m4315

12. N-acetyl-g-glutamyl-phosphate reductase (AGPR), EC 1.2.1.38
   NADP+ + Phosphate + N-Acetyl-L-glutamate 5-semialdehyde <-> H+ + NADPH + N-Acetyl-L-glutamyl 5-phosphate  (cytosol)
   Genes: ECW_m4314

13. Acetylornithine transaminase (ACOTA), EC 2.6.1.11
   N2-Acetyl-L-ornithine + 2-Oxoglutarate <-> L-Glutamate + N-Acetyl-L-glutamate 5-semialdehyde  (cytosol)
   Genes: ECW_m1917 or ECW_m3615

14. N-acetylornithine deacetylase (NACODA)
   H2O + N-Acetyl-L-glutamate 5-semialdehyde -> Acetate + L-Glutamate 5-semialdehyde  (cytosol)
   Genes: ECW_m4313

15. L-glutamate 5-semialdehyde dehydratase (spontaneous) (G5SADs)
   L-Glutamate 5-semialdehyde -> H2O + H+ + 1-Pyrroline-5-carboxylate  (cytosol)
   Genes: none (spontaneous)

16. 1-pyrroline-5-carboxylate dehydrogenase (P5CD), EC 1.2.1.88, 1.5.1.12
   2 H2O + NAD+ + 1-Pyrroline-5-carboxylate -> NADH + L-Glutamate + H+  (cytosol)
   Genes: ECW_m1124

17. Glutamate 5-kinase (GLU5K), EC 2.7.2.11
   L-Glutamate + ATP -> ADP + L-Glutamate 5-phosphate  (cytosol)
   Genes: ECW_m0356

18. Glutamate-5-semialdehyde dehydrogenase (G5SD), EC 1.2.1.41
   H+ + NADPH + L-Glutamate 5-phosphate -> NADP+ + Phosphate + L-Glutamate 5-semialdehyde  (cytosol)
   Genes: ECW_m0357

19. 2-keto-4-methylthiobutyrate transamination (UNK3), EC 2.6.1.5, 2.6.1.57
   L-Glutamate + 2-keto-4-methylthiobutyrate -> L-Methionine + 2-Oxoglutarate  (cytosol)

20. Succinylornithine transaminase (SOTA), EC 2.6.1.81
   2-Oxoglutarate + N2-Succinyl-L-ornithine -> L-Glutamate + N2-Succinyl-L-glutamate 5-semialdehyde  (cytosol)
   Genes: ECW_m1917

21. Succinylglutamic semialdehyde dehydrogenase (SGSAD), EC 1.2.1.71
   H2O + NAD+ + N2-Succinyl-L-glutamate 5-semialdehyde -> NADH + 2 H+ + N2-Succinyl-L-glutamate  (cytosol)
   Genes: ECW_m1915

22. Succinylglutamate desuccinylase (SGDS), EC 3.5.1.96
   H2O + N2-Succinyl-L-glutamate -> L-Glutamate + Succinate  (cytosol)
   Genes: ECW_m1913

23. Pyrroline-5-carboxylate reductase (P5CR), EC 1.5.1.2
   2 H+ + NADPH + 1-Pyrroline-5-carboxylate -> NADP+ + L-Proline  (cytosol)
   Genes: ECW_m0456

24. Proline dehydrogenase (PROD2), EC 1.5.-.-, 1.5.99.8
   FAD + L-Proline -> H+ + FADH2 + 1-Pyrroline-5-carboxylate  (cytosol)
   Genes: ECW_m1124

25. Gamma-hydroxybutyrate dehydrogenase (NADH) (GHBDHx), EC 1.1.1.61
   NADH + H+ + Succinic semialdehyde <-> NAD+ + Gamma-hydroxybutyrate  (cytosol)
   Genes: ECW_m4186

26. Succinate-semialdehyde dehydrogenase (NAD) (SSALx), EC 1.2.1.16, 1.2.1.24
   H2O + NAD+ + Succinic semialdehyde -> NADH + 2 H+ + Succinate  (cytosol)
   Genes: ECW_m1654

27. Succinate-semialdehyde dehydrogenase (NADP) (SSALy), EC 1.2.1.16, 1.2.1.79
   H2O + NADP+ + Succinic semialdehyde -> 2 H+ + NADPH + Succinate  (cytosol)
   Genes: ECW_m2858 or ECW_m1654

28. Spermidine synthase (SPMS), EC 2.5.1.16
   Putrescine + S-Adenosylmethioninamine -> Spermidine + H+ + 5-Methylthioadenosine  (cytosol)
   Genes: ECW_m0118

29. Methylthioadenosine nucleosidase (MTAN), EC 3.2.2.16, 3.2.2.9
   H2O + 5-Methylthioadenosine -> Adenine + 5-Methylthio-D-ribose  (cytosol)
   Genes: ECW_m0156

30. 5-methylthioribose kinase (MTRK), EC 2.7.1.100
   ATP + 5-Methylthio-D-ribose -> ADP + H+ + 5-Methylthio-5-deoxy-D-ribose 1-phosphate  (cytosol)

31. 5-methylthioribose-1-phosphate isomerase (MTRI), EC 5.3.1.23
   5-Methylthio-5-deoxy-D-ribose 1-phosphate <-> 5-Methylthio-5-deoxy-D-ribulose 1-phosphate  (cytosol)

32. 5-Methylthio-5-deoxy-D-ribulose 1-phosphate dehydratase (MDRPD), EC 4.2.1.109
   5-Methylthio-5-deoxy-D-ribulose 1-phosphate -> H2O + 2,3-diketo-5-methylthio-1-phosphopentane  (cytosol)

33. 2,3-diketo-5-methylthio-1-phosphopentane degradation reaction (DKMPPD3)
   3 H2O + 2 NAD+ + 2,3-diketo-5-methylthio-1-phosphopentane -> Phosphate + 2 NADH + 4 H+ + Formate + 2-keto-4-methylthiobutyrate  (cytosol)

34. 2,3-diketo-5-methylthio-1-phosphopentane degradation reaction (DKMPPD)
   H2O + O2 + 2,3-diketo-5-methylthio-1-phosphopentane -> Phosphate + 2 H+ + Formate + 2-keto-4-methylthiobutyrate  (cytosol)

35. Glutathionylspermidine synthetase (GSPMDS), EC 6.3.1.8, 6.3.1.9
   Spermidine + Reduced glutathione + ATP -> ADP + Phosphate + H+ + Glutathionylspermidine  (cytosol)
   Genes: ECW_m3262

36. Glutathionylspermidine amidase (GSPMDA), EC 3.5.1.-, 3.5.1.78
   H2O + Glutathionylspermidine -> Spermidine + Reduced glutathione  (cytosol)
   Genes: ECW_m3262

37. Spermidine acetyltransferase (SPMDAT1), EC 2.3.1.57
   Spermidine + Acetyl-CoA -> H+ + CoA + N1-Acetylspermidine  (cytosol)
   Genes: ECW_m1749

38. Spermidine acetyltransferase (N8) (SPMDAT2), EC 2.3.1.57, 2.6.1.29
   Spermidine + Acetyl-CoA -> H+ + CoA + N8-Acetylspermidine  (cytosol)
   Genes: ECW_m1749

39. Arginine succinyltransferase (AST), EC 2.3.1.109
   L-Arginine + Succinyl-CoA -> H+ + CoA + N2-Succinyl-L-arginine  (cytosol)
   Genes: ECW_m1916

40. Succinylarginine dihydrolase (SADH), EC 3.5.3.23
   2 H2O + 2 H+ + N2-Succinyl-L-arginine -> 2 Ammonium + CO2 + N2-Succinyl-L-ornithine  (cytosol)
   Genes: ECW_m1914

41. Ornithine Decarboxylase (ORNDC), EC 4.1.1.17
   H+ + Ornithine -> Putrescine + CO2  (cytosol)
   Genes: ECW_m3223 or ECW_m0743

42. Adenosylmethionine decarboxylase (ADMDC), EC 4.1.1.50
   H+ + S-Adenosyl-L-methionine -> CO2 + S-Adenosylmethioninamine  (cytosol)
   Genes: ECW_m0117

43. Aminopropylcadaverine synthase (APCS), EC 2.5.1, 2.5.1.16
   S-Adenosylmethioninamine + 1,5-Diaminopentane -> H+ + 5-Methylthioadenosine + N-3-aminopropyl-1,5-diaminopentane  (cytosol)
   Genes: ECW_m0118

44. Aminopeptidase (pro-gly) (AMPTASEPG)
   H2O + L-Prolinylglycine -> Glycine + L-Proline  (cytosol)
   Genes: ECW_m4620 or ECW_m0351 or ECW_m2749 or ECW_m1042

45. Arginine decarboxylase (ARGDCpp), EC 4.1.1.19
   H+ + L-Arginine -> Agmatine + CO2  (periplasm)
   Genes: ECW_m3198

46. Carbamoyl-phosphate synthase (glutamine-hydrolysing) (CBPS), EC 6.3.5.5
   H2O + L-Glutamine + 2 ATP + Bicarbonate -> 2 ADP + Phosphate + L-Glutamate + 2 H+ + Carbamoyl phosphate  (cytosol)
   Genes: ECW_m0031 and ECW_m0032

47. GUANIDINOBUTANAMIDE-NH3-RXN (AMID), EC 3.5.1.4
   H2O + 4 Guanidinobutanamide -> Ammonium + 4 Guanidinobutanoate  (cytosol)
   Genes: ECW_m0680 or ECW_m0976